L_gasseri (behzadk/ParaGEM): Membrane Lipid Metabolism
Organism: an organism or community that the file does not name
20 reactions and 1 gene.
The model file names no subsystems; reactions are grouped by the subsystem or pathway that their identifiers have in BiGG, VMH, KEGG or MetaCyc, so a group may be only a fragment of its pathway.

reaction | equation | compartment | EC | gene rule | PMID
ACACT5r: Acetyl-CoA C-acyltransferase (decanoyl-CoA) (r) | 3-Oxododecanoyl-CoA + CoA -> Acetyl-CoA + Decanoyl-CoA (n-C10:0CoA) | cytosol | 2.3.1.9 | ABJ60736_1 | -
ACACT1r: Acetyl-CoA C-acetyltransferase | 2 Acetyl-CoA <-> Acetoacetyl-CoA + CoA | cytosol | 2.3.1.9 | ABJ60736_1 | -
ACACT2r: Acetyl-CoA C-acyltransferase (butanoyl-CoA) (r) | Acetyl-CoA + Butanoyl-CoA <-> 3-Oxohexanoyl-CoA + CoA | cytosol | 2.3.1.9 | ABJ60736_1 | -
ACACT3r: Acetyl-CoA C-acyltransferase (hexanoyl-CoA) (r) | Acetyl-CoA + Hexanoyl-CoA (n-C6:0CoA) <-> 3-Oxooctanoyl-CoA + CoA | cytosol | 2.3.1.9 | ABJ60736_1 | -
ACACT4r: Acetyl-CoA C-acyltransferase (octanoyl-CoA) (r) | Acetyl-CoA + Octanoyl-CoA (n-C8:0CoA) <-> 3-Oxodecanoyl-CoA + CoA | cytosol | 2.3.1.9 | ABJ60736_1 | -
ACACT6r: Acetyl-CoA C-acyltransferase (dodecanoyl-CoA) (r) | Acetyl-CoA + Dodecanoyl-CoA (n-C12:0CoA) <-> 3-Oxotetradecanoyl-CoA + CoA | cytosol | 2.3.1.9 | ABJ60736_1 | -
ACACT7r: Acetyl-CoA C-acyltransferase (tetradecanoyl-CoA) (r) | Acetyl-CoA + Tetradecanoyl-CoA (n-C14:0CoA) <-> 3-Oxohexadecanoyl-CoA + CoA | cytosol | 2.3.1.9 | ABJ60736_1 | -
ACACT8r: Acetyl-CoA acyltransferase (hexadecanoyl-CoA), (r) | 3-Oxooctadecanoyl-CoA + CoA <-> Acetyl-CoA + Palmitoyl-CoA (n-C16:0CoA) | cytosol | - | ABJ60736_1 | -
ACCOAC: Acetyl-CoA carboxylase | Acetyl-CoA + ATP + Bicarbonate -> ADP + H+ + Malonyl-CoA + Phosphate | cytosol | 6.4.1.2 | - | -
MCOATA: Malonyl-CoA-ACP transacylase | Acyl carrier protein + Malonyl-CoA <-> CoA + Malonyl-[acyl-carrier protein] | cytosol | 2.3.1.86 | - | -
C140SN: Fatty acid biosynthesis (n-C14:0) | Acetoacetyl-ACP + 17 H+ + 5 Malonyl-[acyl-carrier protein] + 12 NADPH -> 5 Acyl carrier protein + 5 CO2 + 6 H2O + Myristoyl-ACP (n-C14:0ACP) + 12 NADP+ | cytosol | - | - | -
C181SN: Fatty acid biosynthesis (n-C18:1) | Acetoacetyl-ACP + 22 H+ + 7 Malonyl-[acyl-carrier protein] + 15 NADPH -> 7 Acyl carrier protein + 7 CO2 + 8 H2O + 15 NADP+ + Cis-octadec-11-enoyl-[acyl-carrier protein] (n-C18:1) | cytosol | - | - | -
KAS15: Beta-ketoacyl-ACP synthase (2) | Acetyl-CoA + H+ + Malonyl-[acyl-carrier protein] -> Acetoacetyl-ACP + CO2 + CoA | cytosol | 2.3.1.180 | - | -
ACOAD7f: Acyl-CoA dehydrogenase (hexadecanoyl-CoA) | FAD + Palmitoyl-CoA (n-C16:0CoA) <-> FADH2 + Trans-Hexadec-2-enoyl-CoA | cytosol | 1.3.99.3 | - | -
CTECOAI7: 3-cis-2-trans-enoyl-CoA isomerase | Hexadecenoyl-CoA (n-C16:1CoA) <-> Trans-Hexadec-2-enoyl-CoA | cytosol | 5.3.3.8 | - | -
ACOAD4f: Acyl-CoA dehydrogenase (decanoyl-CoA) | Decanoyl-CoA (n-C10:0CoA) + FAD <-> Trans-Dec-2-enoyl-CoA + FADH2 | cytosol | 1.3.99.3 | - | -
ACOAD8f: Acyl-CoA dehydrogenase (octadecanoyl-CoA) | FAD + Stearoyl-CoA (n-C18:0CoA) <-> FADH2 + Trans-Octadec-2-enoyl-CoA | cytosol | - | - | -
CTECOAI8: 3-cis-2-trans-enoyl-CoA isomerase | Octadecenoyl-CoA (n-C18:1CoA) <-> Trans-Octadec-2-enoyl-CoA | cytosol | 5.3.3.8 | - | -
ECOAH8: 3-hydroxyacyl-CoA dehydratase (3-hydroxyoctadecanoyl-CoA) | (S)-3-Hydroxyoctadecanoyl-CoA <-> H2O + Trans-Octadec-2-enoyl-CoA | cytosol | 4.2.1.134 | - | -
HACD8: 3-hydroxyacyl-CoA dehydrogenase (3-oxooctadecanoyl-CoA), peroxisomal | 3-Oxooctadecanoyl-CoA + H+ + NADH <-> (S)-3-Hydroxyoctadecanoyl-CoA + NAD+ | cytosol | 1.1.1.35 | - | -